A KEGG organism pathway
Organism: Pseudomonas sp. ML2-2023-6 (Prokaryotes > Bacteria > other Gammaproteobacteria > Pseudomonas)
Projected from a reference pathway through KEGG orthologs, so not all of it need apply to this organism.
Only part of this genome's gene assignments is listed here.

Reactions:
* L-Glutamate => L-Glutamyl 5-phosphate. ATP + L-Glutamate <=> ADP + L-Glutamyl 5-phosphate (R00239, EC 2.7.2.11). Catalysed by glutamate 5-kinase: proB (V6L79_06710).

This pathway is Carbapenem biosynthesis - Pseudomonas sp. ML2-2023-6.
KEGG pathway psmz00332
Class: Metabolism > Biosynthesis of other secondary metabolites

Carbapenems are broad-spectrum beta-lactam antibiotics, which are often considered as the antibiotics of last resort. A naturally occurring carbapenem, thienamycin, was first discovered in Streptomyces cattleya. This diagram shows how a simple carbapenem, carbapenem-3-carboxylate, is synthesized from malonyl-CoA and pyrroline-5-carboxylate. For structurally complex carbapenems, such as thienamycin, olivanic acid, epi-thienamycin and carbapenems of the OA-6129 group, uncertainty remains about the mechanism and timing for the inversion of the C-5 carbapenam bridgehead, the desaturation of the C-2/C-3 bond and the attachment of the C-2 and C-6 side chains.
